Terpenoid backbone biosynthesis in Bifidobacterium animalis lactis CNCM I 2494
Subsystem of AGORA2 Bifidobacterium animalis lactis CNCM I 2494, a genome-scale metabolic model of Bifidobacterium animalis lactis CNCM I 2494, version 2.01. It holds 13 reactions and 7 genes.

1. 1-deoxy-D-xylulose 5-phosphate synthase, EC 4.1.3.37
   Glyceraldehyde 3-phosphate + H+ + Pyruvate -> CO2 + 1-deoxy-D-xylulose 5-phosphate  (cytosol)
   Genes: 1042403.6.peg.604

2. 1-deoxy-D-xylulose reductoisomerase, reversible, EC 1.1.1.267
   1-deoxy-D-xylulose 5-phosphate + H+ + NADPH <-> 2-C-methyl-D-erythritol 4-phosphate + NADP+  (cytosol)
   Genes: 1042403.6.peg.1265

3. 2-C-methyl-D-erythritol 4-phosphate cytidylyltransferase, EC 2.7.7.60
   2-C-methyl-D-erythritol 4-phosphate + CTP + H+ -> 4-(cytidine 5-diphospho)-2-C-methyl-D-erythritol + Diphosphate  (cytosol)
   Genes: 1042403.6.peg.347

4. 4-(cytidine 5-diphospho)-2-C-methyl-D-erythritol kinase, EC 2.7.1.148
   4-(cytidine 5-diphospho)-2-C-methyl-D-erythritol + ATP -> 2-phospho-4-(cytidine 5-diphospho)-2-C-methyl-D-erythritol + ADP + H+  (cytosol)
   Genes: 1042403.6.peg.1615

5. 2-C-methyl-D-erythritol 2,4-cyclodiphosphate synthase, EC 4.6.1.12
   2-phospho-4-(cytidine 5-diphospho)-2-C-methyl-D-erythritol -> 2-C-methyl-D-erythritol 2,4-cyclodiphosphate + CMP  (cytosol)
   Genes: 1042403.6.peg.1001

6. 2C-methyl-D-erythritol 2,4 cyclodiphosphate dehydratase, EC 1.17.7.1
   2-C-methyl-D-erythritol 2,4-cyclodiphosphate + NADH -> 1-hydroxy-2-methyl-2-(E)-butenyl 4-diphosphate + H2O + NAD+  (cytosol)
   Genes: 1042403.6.peg.1264

7. 1-hydroxy-2-methyl-2-(E)-butenyl 4-diphosphate reductase (dmpp), EC 1.17.1.2
   1-hydroxy-2-methyl-2-(E)-butenyl 4-diphosphate + H+ + NADH -> Dimethylallyl diphosphate + H2O + NAD+  (cytosol)
   Genes: 1042403.6.peg.1175

8. 4-hydroxy-3-methylbut-2-enyl diphosphate reductase (NADP), reversible, EC 1.17.1.2
   1-hydroxy-2-methyl-2-(E)-butenyl 4-diphosphate + H+ + NADPH <-> Dimethylallyl diphosphate + H2O + NADP+  (cytosol)
   Genes: 1042403.6.peg.1175

9. 1-hydroxy-2-methyl-2-(E)-butenyl 4-diphosphate reductase (ipdp), EC 1.17.1.2
   1-hydroxy-2-methyl-2-(E)-butenyl 4-diphosphate + H+ + NADH -> H2O + Isopentenyl diphosphate + NAD+  (cytosol)
   Genes: 1042403.6.peg.1175

10. all-trans-Heptaprenyltransferase, EC 2.5.1.90
   all-trans-Heptaprenyl diphosphate + Isopentenyl diphosphate -> all-trans-Octaprenyl diphosphate + Diphosphate  (cytosol)

11. trans-hexaprenyltranstransferase, EC 2.5.1.30
   all-trans-Hexaprenyl diphosphate + Isopentenyl diphosphate -> all-trans-Heptaprenyl diphosphate + Diphosphate  (cytosol)

12. Hexaprenyl-pyrophosphate-synthase, EC 2.5.1.83
   Farnesyl diphosphate + 3 Isopentenyl diphosphate -> all-trans-Hexaprenyl diphosphate + 3 Diphosphate  (cytosol)

13. isopentenyl-diphosphateNAD(P)+ oxidoreductase, EC 1.17.1.2
   1-hydroxy-2-methyl-2-(E)-butenyl 4-diphosphate + H+ + NADPH -> H2O + Isopentenyl diphosphate + NADP+  (cytosol)
   Genes: 1042403.6.peg.1175